# Sulfur cycle - Sinorhizobium sp. CCBAU 05631
KEGG pathway sino01320
Organism: Sinorhizobium sp. CCBAU 05631 (Prokaryotes > Bacteria > Alphaproteobacteria > Sinorhizobium)
The steps and any description are KEGG's general ones. This genome's genes are matched to them by orthology.
Class: Pathway map

Assimilatory sulfate reduction, sulfate => H2S (module M00176, partly present)
1) Sulfate => Adenylyl sulfate. ATP + Sulfate <=> Diphosphate + Adenylyl sulfate (R00529, EC 2.7.7.4). Catalysed by bifunctional enzyme CysN/CysC: SS05631_b60020; sulfate adenylyltransferase subunit 1: SS05631_c06690; sulfate adenylyltransferase subunit 2: SS05631_b60030, SS05631_c06700.
2) Adenylyl sulfate => 3'-Phosphoadenylyl sulfate. ATP + Adenylyl sulfate <=> ADP + 3'-Phosphoadenylyl sulfate (R00509, EC 2.7.1.25). Catalysed by bifunctional enzyme CysN/CysC: SS05631_b60020.
3) 3'-Phosphoadenylyl sulfate => Sulfite. Thioredoxin + 3'-Phosphoadenylyl sulfate <=> Thioredoxin disulfide + Sulfite + Adenosine 3',5'-bisphosphate (R02021, EC 1.8.4.8). Catalysed by phosphoadenosine phosphosulfate reductase: SS05631_c06710.
4) Sulfite => Hydrogen sulfide. Hydrogen sulfide + 3 NADP+ + 3 H2O <=> Sulfite + 3 NADPH + 3 H+ (R00858, EC 1.8.1.2). Catalysed by sulfite reductase (NADPH) hemoprotein beta-component: SS05631_c12520.

Further reactions
  Hydrogen sulfide => L-Cysteine. O-Acetyl-L-serine + Hydrogen sulfide <=> L-Cysteine + Acetate (R00897, EC 2.5.1.47). Catalysed by cysteine synthase: SS05631_c14990, SS05631_c41280.

Modules complete in this genome
  Cysteine biosynthesis, serine => cysteine (M00021)
